Starch and sucrose metabolism in [Clostridium] phoceensis (metagenomic species pangenome msp_0478)
Subsystem of Gut microbiome atlas model msp_0478, a genome-scale metabolic model of [Clostridium] phoceensis (metagenomic species pangenome msp_0478). It holds 15 reactions.
The model file names no subsystems; reactions are grouped by the subsystem or pathway that their identifiers have in BiGG, VMH, KEGG or MetaCyc, so a group may be only a fragment of its pathway.

1. alpha,alpha-Trehalose glucohydrolase (rxn00007), EC 3.2.1.28
   H2O + TRHL => 2 D-Glucose  (cytosol)

2. Amylomaltase (maltotriose) (rxn08126), EC 2.4.1.25
   Maltose + Amylotriose <=> D-Glucose + Maltotetraose  (cytosol)

3. Amylomaltase (maltotetraose) (rxn08127), EC 2.4.1.25
   Maltose + Maltotetraose <=> D-Glucose + Maltopentaose  (cytosol)

4. Amylomaltase (maltopentaose) (rxn08128), EC 2.4.1.25
   Maltose + Maltopentaose <=> D-Glucose + Maltohexaose  (cytosol)

5. beta-D-Glucoside glucohydrolase (rxn00020), EC 3.2.1.21
   H2O + CELB => 2 beta-D-Glucose  (cytosol)

6. 1,4-beta-D-Glucan glucohydrolase (rxn00222), EC 3.2.1.74, 3.2.1.21
   H2O + CELB => 2 D-Glucose  (cytosol)

7. alpha,alpha-Trehalose-6-phosphate phosphoglucohydrolase (rxn00606), EC 3.2.1.122, 3.2.1.93
   H2O + Trehalose 6-phosphate => D-Glucose + D-glucose-6-phosphate  (cytosol)

8. beta-D-Glucose 1-phosphate 1,6-phosphomutase (rxn01967), EC 5.4.2.6
   beta-D-Glucose 1-phosphate <=> beta-D-Glucose 6-phosphate  (cytosol)

9. Sucrose 6-phosphate fructohydrolase (rxn02760), EC 3.2.1.26
   H2O + 6-Phosphosucrose => D-glucose-6-phosphate + D-Fructose  (cytosol)

10. 1,4-alpha-D-Glucan:orthophosphate alpha-D-glucosyltransferase (rxn06096), EC 2.4.1.1
   Phosphate + H+ + Starch <=> Glucose-1-phosphate + Amylose  (cytosol)

11. ATP:alpha-D-glucose-1-phosphate adenyltransferase (rxn00695), EC 2.7.7.27
   ATP + Glucose-1-phosphate <=> PPi + ADPglucose  (cytosol)

12. Cyclomaltodextrin dextrin-hydrolase (decyclizing) (rxn06316), EC 3.2.1.54
   H2O + Cyclomaltodextrin => Maltodextrin  (cytosol)

13. D-Glucoside glucohydrolase (rxn06403), EC 3.2.1.21
   H2O + D-Glucoside => D-Glucose + ROH  (cytosol)

14. 1,4-alpha-D-Glucan maltohydrolase (rxn06097), EC 3.2.1.2
   Starch => 4 D-Glucose + Maltose  (cytosol)

15. alpha-D-Glucoside glucohydrolase (rxn00022), EC 3.2.1.20
   H2O + Maltose => 2 D-Glucose  (cytosol)